Carbon fixation in photosynthetic organisms in Candidatus Kinetoplastibacterium galatii TCC219
Subsystem of Path2Models BMID000000142499, a genome-scale metabolic model of Candidatus Kinetoplastibacterium galatii TCC219. It holds 15 reactions and 10 genes.
The model assigns no subsystems; reactions are grouped by the KEGG pathway of their KEGG reaction, so a group may be only a fragment of its pathway. Arrows are two-way because the pipeline did not curate directions.

1. D-fructose-1,6-bisphosphate D-glyceraldehyde-3-phosphate-lyase (glycerone-phosphate-forming), EC 4.1.2.13
   D-fructofuranose 1,6-bisphosphate(4-) ⇌ D-glyceraldehyde 3-phosphate + glycerone phosphate  (intracellular)
   Genes: ST1E_0394

2. D-glyceraldehyde-3-phosphate:NAD+ oxidoreductase (phosphorylating), EC 1.2.1.12, 1.2.1.13, 1.2.1.59
   H(+) + NADH(2-) + 3-phosphonato-D-glyceroyl phosphate(4-) ⇌ D-glyceraldehyde 3-phosphate + NAD(+) + phosphate  (intracellular)
   Genes: ST1E_0391

3. D-glyceraldehyde-3-phosphate aldose-ketose-isomerase, EC 5.3.1.1
   glycerone phosphate ⇌ D-glyceraldehyde 3-phosphate  (intracellular)
   Genes: ST1E_0888

4. Sedoheptulose-7-phosphate:D-glyceraldehyde-3-phosphate glycolaldehyde transferase, EC 2.2.1.1
   sedoheptulose 7-phosphate(2-) + D-glyceraldehyde 3-phosphate ⇌ D-xylulose 5-phosphate(2-) + D-ribose 5-phosphate  (intracellular)
   Genes: ST1E_0390

5. D-ribose-5-phosphate aldose-ketose-isomerase, EC 5.3.1.20, 5.3.1.6
   D-ribulose 5-phosphate(2-) ⇌ D-ribose 5-phosphate  (intracellular)
   Genes: ST1E_0467

6. D-Ribulose-5-phosphate 3-epimerase, EC 5.1.3.1
   D-xylulose 5-phosphate(2-) ⇌ D-ribulose 5-phosphate(2-)  (intracellular)
   Genes: ST1E_0277

7. D-Fructose 6-phosphate:D-glyceraldehyde-3-phosphate glycolaldehyde transferase, EC 2.2.1.1
   D-xylulose 5-phosphate(2-) + D-erythrose 4-phosphate(2-) ⇌ D-glyceraldehyde 3-phosphate + beta-D-fructofuranose 6-phosphate(2-)  (intracellular)
   Genes: ST1E_0390

8. D-glyceraldehyde-3-phosphate:NADP+ oxidoreductase (phosphorylating), EC 1.2.1.13, 1.2.1.59
   H(+) + 3-phosphonato-D-glyceroyl phosphate(4-) + NADPH ⇌ NADP(+) + D-glyceraldehyde 3-phosphate + phosphate  (intracellular)
   Genes: ST1E_0391

9. (S)-Malate:NADP+ oxidoreductase(oxaloacetate-decarboxylating), EC 1.1.1.38, 1.1.1.39, 1.1.1.40, 4.1.1.3
   CO(2) + pyruvate + NADPH ⇌ NADP(+) + (S)-malate  (intracellular)
   Genes: ST1E_0788

10. (S)-malate:NAD+ oxidoreductase (decarboxylating), EC 1.1.1.38, 1.1.1.39, 1.1.1.40, 4.1.1.3
   NAD(+) + (S)-malate ⇌ NADH(2-) + CO(2) + pyruvate  (intracellular)
   Genes: ST1E_0788

11. phosphate:oxaloacetate carboxy-lyase (adding phosphate;phosphoenolpyruvate-forming), EC 4.1.1.31
   H(+) + oxaloacetate + phosphate ⇌ CO(2) + H2O + phosphoenolpyruvate  (intracellular)
   Genes: ST1E_0323

12. ATP:oxaloacetate carboxy-lyase (transphosphorylating;phosphoenolpyruvate-forming), EC 4.1.1.49
   CO(2) + ADP + phosphoenolpyruvate ⇌ ATP + oxaloacetate  (intracellular)
   Genes: ST1E_0323

13. D-Fructose-1,6-bisphosphate 1-phosphohydrolase, EC 3.1.3.11
   H2O + D-fructofuranose 1,6-bisphosphate(4-) ⇌ beta-D-fructofuranose 6-phosphate(2-) + phosphate  (intracellular)
   Genes: ST1E_0694

14. Sedoheptulose 1,7-bisphosphate D-glyceraldehyde-3-phosphate-lyase, EC 4.1.2.-, 4.1.2.13
   D-erythrose 4-phosphate(2-) + glycerone phosphate ⇌ sedoheptulose 1,7-bisphosphate(4-)  (intracellular)
   Genes: ST1E_0394

15. ATP:3-phospho-D-glycerate 1-phosphotransferase, EC 2.7.2.3
   3-phosphonato-D-glyceroyl phosphate(4-) + ADP ⇌ 3-phospho-D-glycerate + ATP  (intracellular)
   Genes: ST1E_0392

Genes: ST1E_0394, ST1E_0391, ST1E_0888, ST1E_0694, ST1E_0392, ST1E_0390, ST1E_0467, ST1E_0277, ST1E_0323, ST1E_0788